One subsystem of SRR9206303.asm1 (Gibbons-Lab/2021_microbiome_course_data), a genome-scale metabolic model of an organism or community that the file does not name: 23 reactions and 10 genes.
The model file names no subsystems; reactions are grouped by the subsystem or pathway that their identifiers have in BiGG, VMH, KEGG or MetaCyc, so a group may be only a fragment of its pathway.

1. L-alanyl-gamma-L-glutamate peptidase, EC 3.4.13.18
   L-alanine-L-glutamate + H2O -> L-Alanine + L-Glutamate  (cytosol)
   Genes: k141_71_13

2. Murein D,D-endopeptidase (murein3px4p) (periplasm)
   H2O + Two disacharide linked murein units, tripeptide crosslinked tetrapeptide (A2pm->D-ala) (middle of chain) -> Two linked disacharide tetrapeptide and tripeptide murein units (uncrosslinked, middle of chain)  (periplasm)
   Genes: k141_60_10

3. Murein lytic transglycosylase (murein4p3p) (periplasm)
   Two linked disacharide tetrapeptide and tripeptide murein units (uncrosslinked, middle of chain) -> N-Acetyl-D-glucosamine(anhydrous)N-Acetylmuramyl-tripeptide + N-Acetyl-D-glucosamine(anhydrous)N-Acetylmuramyl-tetrapeptide  (periplasm)
   Genes: k141_68_177

4. N-Acetyl-D-glucosamine(anhydrous)N-Acetylmuramyl-tripeptide amidase (periplasm)
   N-Acetyl-D-glucosamine(anhydrous)N-Acetylmuramyl-tripeptide + H2O -> L-alanine-D-glutamate-meso-2,6-diaminoheptanedioate + N-Acetyl-D-glucosamine(anhydrous)N-Acetylmuramic acid  (periplasm)
   Genes: k141_0_37

5. Tripeptide (LalaDgluMdap) transport via ABC system (periplasm)
   L-alanine-D-glutamate-meso-2,6-diaminoheptanedioate [periplasm] + ATP [cytosol] + H2O [cytosol] -> L-alanine-D-glutamate-meso-2,6-diaminoheptanedioate [cytosol] + ADP [cytosol] + H+ [cytosol] + Phosphate [cytosol]

6. UDP-N-acetylmuramate:L-alanyl-gamma-D-glutamyl-meso-diaminopimelate ligase
   L-alanine-D-glutamate-meso-2,6-diaminoheptanedioate + ATP + UDP-N-acetylmuramate -> ADP + H+ + Phosphate + UDP-N-acetylmuramoyl-L-alanyl-D-gamma-glutamyl-meso-2,6-diaminopimelate  (cytosol)
   Genes: k141_69_7

7. N-Acetyl-D-glucosamine(anhydrous)N-Acetylmuramyl-tetrapeptide amidase (periplasm)
   N-Acetyl-D-glucosamine(anhydrous)N-Acetylmuramyl-tetrapeptide + H2O -> L-alanine-D-glutamate-meso-2,6-diaminoheptanedioate-D-alanine + N-Acetyl-D-glucosamine(anhydrous)N-Acetylmuramic acid  (periplasm)
   Genes: k141_0_37

8. Tetrapeptide (LalaDgluMdapDala) transport via ABC system (periplasm)
   L-alanine-D-glutamate-meso-2,6-diaminoheptanedioate-D-alanine [periplasm] + ATP [cytosol] + H2O [cytosol] -> L-alanine-D-glutamate-meso-2,6-diaminoheptanedioate-D-alanine [cytosol] + ADP [cytosol] + H+ [cytosol] + Phosphate [cytosol]

9. Tetrapeptide L,D-carboxypeptidase
   L-alanine-D-glutamate-meso-2,6-diaminoheptanedioate-D-alanine + H2O -> L-alanine-D-glutamate-meso-2,6-diaminoheptanedioate + D-Alanine  (cytosol)
   Genes: k141_26_1

10. UDP-N-acetylmuramate:L-alanyl-gamma-D-glutamyl-meso-diaminopimelate-D-alanine ligase
   L-alanine-D-glutamate-meso-2,6-diaminoheptanedioate-D-alanine + ATP + UDP-N-acetylmuramate -> ADP + H+ + Phosphate + UDP-N-acetylmuramoyl-L-alanyl-D-gamma-glutamyl-meso-2,6-diaminopimelate-D-alanine  (cytosol)
   Genes: k141_69_7

11. UDP-N-acetylmuramoyl-L-alanyl-D-gamma-glutamyl-meso-2,6-diaminopimelate-D-alanine L,D-carboxypeptidase
   H2O + UDP-N-acetylmuramoyl-L-alanyl-D-gamma-glutamyl-meso-2,6-diaminopimelate-D-alanine -> D-Alanine + UDP-N-acetylmuramoyl-L-alanyl-D-gamma-glutamyl-meso-2,6-diaminopimelate  (cytosol)
   Genes: k141_26_1

12. GlcNAc-anhMurNAc tetrapeptide transport in via proton symport (periplasm)
   N-Acetyl-D-glucosamine(anhydrous)N-Acetylmuramyl-tetrapeptide [periplasm] + H+ [periplasm] -> N-Acetyl-D-glucosamine(anhydrous)N-Acetylmuramyl-tetrapeptide [cytosol] + H+ [cytosol]

13. N-Acetyl-D-glucosamine(anhydrous)N-Acetylmuramyl-tetrapeptide beta -1,4-N-acetylglucosaminidase
   N-Acetyl-D-glucosamine(anhydrous)N-Acetylmuramyl-tetrapeptide + H2O -> N-Acetyl-D-glucosamine + 1,6-anhydrous-N-Acetylmuramyl-tetrapeptide  (cytosol)
   Genes: k141_25_26

14. N-acetylglucosamine kinase, EC 2.7.1.59
   N-Acetyl-D-glucosamine + ATP -> N-Acetyl-D-glucosamine 6-phosphate + ADP + H+  (cytosol)

15. Anhydrous-N-Acetylmuramyl-tetrapeptide L,D-carboxypeptidase
   1,6-anhydrous-N-Acetylmuramyl-tetrapeptide + H2O -> D-Alanine + 1,6-anhydrous-N-Acetylmuramyl-tripeptide  (cytosol)
   Genes: k141_26_1

16. Anhydrous-N-Acetylmuramyl-tripeptide amidase
   1,6-anhydrous-N-Acetylmuramyl-tripeptide + H2O -> L-alanine-D-glutamate-meso-2,6-diaminoheptanedioate + 1,6-anhydrous-N-Acetylmuramate  (cytosol)

17. 1,6-anhydrous-N-Acetylmuramate kinase
   1,6-anhydrous-N-Acetylmuramate + ATP + H2O -> N-acetylmuramate 6-phosphate + ADP + H+  (cytosol)

18. Murein D,D-endopeptidase (murein4px4px4p) (periplasm)
   H2O + Three disacharide linked murein units (tetrapeptide crosslinked tetrapeptide (A2pm->D-ala) & tetrapeptide corsslinked tetrapeptide (A2pm->D-ala)) (middle of chain) -> Three disacharide linked murein units (tetrapeptide crosslinked tetrapeptide (A2pm->D-ala), one uncrosslinked tetrapaptide) (middle of chain)  (periplasm)
   Genes: k141_60_10

19. Murein lytic transglycosylase (murein4px4p4p) (periplasm)
   Three disacharide linked murein units (tetrapeptide crosslinked tetrapeptide (A2pm->D-ala), one uncrosslinked tetrapaptide) (middle of chain) -> N-Acetyl-D-glucosamine(anhydrous)N-Acetylmuramyl-tetrapeptide + Two disacharide linked murein units, tetrapeptide corsslinked tetrapeptide (A2pm->D-ala) (middle of chain)  (periplasm)
   Genes: k141_68_177

20. Murein D,D-endopeptidase (murein4px4p) (periplasm)
   H2O + Two disacharide linked murein units, tetrapeptide corsslinked tetrapeptide (A2pm->D-ala) (middle of chain) -> Two linked disacharide tetrapeptide murein units (uncrosslinked, middle of chain)  (periplasm)
   Genes: k141_60_10

21. Murein lytic transglycosylase (murein4p4p) (periplasm)
   Two linked disacharide tetrapeptide murein units (uncrosslinked, middle of chain) -> 2 N-Acetyl-D-glucosamine(anhydrous)N-Acetylmuramyl-tetrapeptide  (periplasm)
   Genes: k141_68_177

22. Murein L,D-endopeptidase (murein3px3p) (periplasm)
   H2O + Two disacharide linked murein units, tripeptide crosslinked tripeptide (A2pm->A2pm) (middle of chain) -> Two linked disacharide tripeptide murein units (uncrosslinked, middle of chain)  (periplasm)
   Genes: k141_42_114 or k141_62_47 or k141_64_75

23. Murein lytic transglycosylase (murein3p3p) (periplasm)
   Two linked disacharide tripeptide murein units (uncrosslinked, middle of chain) -> 2 N-Acetyl-D-glucosamine(anhydrous)N-Acetylmuramyl-tripeptide  (periplasm)
   Genes: k141_68_177

Genes: k141_26_1, k141_0_37, k141_25_26, k141_71_13, k141_60_10, k141_42_114, k141_62_47, k141_64_75, k141_68_177, k141_69_7

Subsystem: Murein Recycling